One subsystem of Path2Models BMID000000141816, a genome-scale metabolic model of Streptococcus suis (strain P1/7): 7 reactions and 5 genes.
The model assigns no subsystems; reactions are grouped by the KEGG pathway of their KEGG reaction, so a group may be only a fragment of its pathway. Arrows are two-way because the pipeline did not curate directions.

- bis(beta-glucosyluronate)bilirubin + 2 H2O + 3 AH2 <=> 2 D-glucopyranuronate + 3 an oxidized electron acceptor + D-Urobilinogen in the intracellular. Bilirubin beta-diglucuronide glucuronosohydrolase (EC 1.-.-.-, 3.2.1.31), encoded by SSU1006. KEGG R04979.
- ATP + L-glutamate + tRNA(Glu) <=> diphosphate(3-) + AMP + L-glutamyl-tRNA(Glu) in the intracellular. L-glutamate:tRNA(Glu) ligase (AMP-forming) (EC 6.1.1.17, 6.1.1.24), encoded by SSU1815 or MetaCyc_GJDS_1866_MONOMER. KEGG R05578.
- 2 H(+) + heme b <=> Fe(2+) + Protoporphyrin in the intracellular. protoheme ferro-lyase (protoporphyrin-forming) (EC 4.99.1.1), no gene assigned. KEGG R00310.
- 3 hydrogen peroxide + Protoporphyrin <=> protoporphyrinogen(2-) + 3 dioxygen in the intracellular. protoporphyrinogen-IX:oxygen oxidoreductase (EC 1.3.3.4), no gene assigned. KEGG R03222.
- 2 H(+) + dioxygen + coproporphyrinogen III(4-) <=> 2 CO(2) + 2 H2O + protoporphyrinogen(2-) in the intracellular. Coproporphyrinogen:oxygen oxidoreductase(decarboxylating) (EC 1.3.3.3), encoded by SSU1264 or MetaCyc_GJDS_1312_MONOMER. KEGG R03220.
- 2 CO(2) + 2 5'-deoxyadenosine + protoporphyrinogen(2-) + 2 L-methionine zwitterion <=> 2 S-adenosyl-L-methionine + coproporphyrinogen III(4-) in the intracellular. coproporphyrinogen-III:S-adenosyl-L-methionine oxidoreductase(decarboxylating) (EC 1.3.99.22), encoded by SSU1264 or MetaCyc_GJDS_1312_MONOMER. KEGG R06895.
- 4 H(+) + uroporphyrinogen III(8-) <=> 4 CO(2) + coproporphyrinogen III(4-) in the intracellular. Uroporphyrinogen-III carboxy-lyase (EC 4.1.1.37), no gene assigned. KEGG R03197.

Genes: SSU1264, MetaCyc_GJDS_1312_MONOMER, SSU1006, SSU1815, MetaCyc_GJDS_1866_MONOMER

Subsystem: Porphyrin and chlorophyll metabolism